Fructose Metabolism (SMP0441859)

Organism: Salmonella enterica subsp. enterica serovar Typhimurium str. LT2
Category: Metabolite Pathway / Metabolic
Propagated by homology from SMP0000930

Summary:
Fructose metabolism begins with the transport of Beta-D-fructofuranose through a fructose PTS permease, resulting in a Beta-D-fructofuranose 1-phosphate. This compound is phosphorylated by an ATP driven 1-phosphofructokinase resulting in a fructose 1,6-biphosphate. This compound can either react with a fructose bisphosphate aldolase class 1 resulting in D-glyceraldehyde 3-phosphate and a dihydroxyacetone phosphate or through a fructose biphosphate aldolase class 2 resulting in a D-glyceraldehyde 3-phosphate. This compound can then either react in a reversible triosephosphate isomerase resulting in a dihydroxyacetone phosphate or react with a phosphate through a NAD dependent Glyceraldehyde 3-phosphate dehydrogenase resulting in a glyceric acid 1,3-biphosphate. This compound is desphosphorylated by a phosphoglycerate kinase resulting in a 3-phosphoglyceric acid.This compound in turn can either react with a 2,3-bisphosphoglycerate-independent phosphoglycerate mutase or a 2,3-bisphosphoglycerate-independent phosphoglycerate mutase resulting in a 2-phospho-D-glyceric acid. This compound interacts with an enolase resulting in a phosphoenolpyruvic acid and water. Phosphoenolpyruvic acid can react either through a AMP driven phosphoenoylpyruvate synthase or a ADP driven pyruvate kinase protein complex resulting in a pyruvic acid. Pyruvic acid reacts with CoA through a NAD driven pyruvate dehydrogenase complex resulting in a carbon dioxide and a Acetyl-CoA which gets incorporated into the TCA cycle pathway.